One subsystem of C_reinhardtii_iCre1355_auto (ankueken/network_reduction_by_balanced_complexes), a genome-scale metabolic model of Chlamydomonas reinhardtii: 12 reactions and 13 genes.

reaction | equation | compartment | EC | gene rule | PMID
GTP 7,8-8,9-dihydrolase (diphosphate-forming) | GTP + 3 H2O => 2,5-Diamino-6-hydroxy-4-(5'-phosphoribosylamino)-pyrimidine + Formate + 2 H+ + Diphosphate | chloroplast | - | Cre14.g620350.t1.2 or (Cre09.g393900.t1.2 or Cre09.g393900.t2.1) | -
2,5-Diamino-6-hydroxy-4-(5-phosphoribosylamino)-pyrimidine 2-aminohydrolase | 2,5-Diamino-6-hydroxy-4-(5'-phosphoribosylamino)-pyrimidine + H2O => 5-Amino-6-(5'-phosphoribosylamino)uracil + Ammonium | chloroplast | - | Cre12.g555951.t1.1 | -
5-amino-6-(5-phosphoribitylamino)uracil:NADP+ 1'-oxidoreductase | 5-Amino-6-(5'-phosphoribosylamino)uracil + H+ + NADPH => 5-Amino-6-(5'-phosphoribitylamino)uracil + NADP+ | chloroplast | 1.1.1.193 | Cre17.g728950.t1.1 | -
5-Amino-6-(1-D-ribitylamino)uracil synthase | 5-Amino-6-(5'-phosphoribitylamino)uracil + H2O => 4-(1-D-Ribitylamino)-5-aminouracil + Phosphate | chloroplast | 3.1.3.-, 3.1.3.104 | - | -
6,7-Dimethyl-8-(1-D-ribityl)lumazine:6,7-dimethyl-8-(1-D-ribityl) lumazine 2,3-butanediyltransferase | 4-(1-D-Ribitylamino)-5-aminouracil + 3,4-dihydroxy-2-butanone 4-phosphate => 6,7-Dimethyl-8-(1-D-ribityl)lumazine + H+ + 2 H2O + Phosphate | chloroplast | 2.5.1.78, 2.5.1.9 | Cre02.g088850.t1.2 | -
riboflavin synthase | 2 6,7-Dimethyl-8-(1-D-ribityl)lumazine + H+ => 4-(1-D-Ribitylamino)-5-aminouracil + Riboflavin | chloroplast | 2.5.1.9 | Cre06.g296600.t1.2 | -
D-ribulose 5-phosphate formate-lyase | alpha-D-Ribose 5-phosphate => 3,4-dihydroxy-2-butanone 4-phosphate + Formate + H+ | chloroplast | - | Cre14.g620350.t1.2 | -
dimethylbenzimidazole-riboflavin conversion | 5,6-Dimethylbenzimidazole + H2O + Ammonium + Nicotinate D-ribonucleotide + 3 O2 => 3 Formate + 5 H+ + Phosphate + Riboflavin | cytosol | - | - | -
dimethylbenzimidazole-riboflavin conversion | 3 Formate + 5 H+ + Phosphate + Riboflavin => 5,6-Dimethylbenzimidazole + H2O + Ammonium + Nicotinate D-ribonucleotide + 3 O2 | cytosol | - | - | -
ATP:riboflavin 5'-phosphotransferase | ATP + Riboflavin => ADP + FMN + H+ | cytosol | - | Cre06.g311600.t1.2 or Cre01.g025250.t1.1 | -
ATP:FMN adenylyltransferase | ATP + FMN + 2 H+ => FAD + Diphosphate | cytosol | 2.7.7.2 | Cre13.g592500.t1.1 or Cre01.g026650.t1.2 or Cre13.g607600.t1.1 | -
riboflavin-5-phosphate phosphohydrolase (acid optimum) | FMN + H2O => Phosphate + Riboflavin | cytosol | - | Cre16.g686500.t1.1 | -

Genes: Cre13.g592500.t1.1, Cre01.g026650.t1.2, Cre13.g607600.t1.1, Cre06.g311600.t1.2, Cre01.g025250.t1.1, Cre17.g728950.t1.1, Cre12.g555951.t1.1, Cre02.g088850.t1.2, Cre14.g620350.t1.2, Cre09.g393900.t1.2, Cre09.g393900.t2.1, Cre16.g686500.t1.1, Cre06.g296600.t1.2

Subsystem: Riboflavin metabolism